Transport, Outer Membrane Porin in Bacteroides ovatus ATCC 8483
Subsystem of M_Bacteroides_ovatus_ATCC_8483 (IdunBurgos/SteadierCom-Case-Studies), a genome-scale metabolic model of Bacteroides ovatus ATCC 8483. It holds 56 reactions.
The model file names no subsystems; reactions are grouped by the subsystem or pathway that their identifiers have in BiGG, VMH, KEGG or MetaCyc, so a group may be only a fragment of its pathway.

Boundary reactions, extracellular, both ways: N-acetyl-D-galactosamine; Acetate; calcium(2+); Cadmium; Chloride; Carbon dioxide; Co2+; Cu2+; Cytidine; Deoxyguanosine; Fe2+; Fe3+; Formate; D-Fructose; Fumarate; galactitol; D-Galacturonate; D-Galactose; D-Glucosamine; gamma-butyrobetaine; D-glucuronate; glycine betaine; Glycine; Guanosine; Water; Hydrogen; Hg2+; proton; Indole; potassium; Lactose; D-Mannose; methanol; magnesium; Nicotinate; Ammonium; Nitrite; O2; 2-phenylethanamine; hydrogenphosphate; Propionate; Putrescine; Pyridoxamine; Pyridoxine; Pyridoxal; L-Rhamnose; Salicin; sulfate; Spermidine; Succinate; Sucrose; Taurine; Trehalose; Tyramine; uracil; Xanthine.